# Sulfur cycle - Cercocebus atys (sooty mangabey)
KEGG pathway caty01320
Organism: Cercocebus atys (sooty mangabey) (Eukaryotes > Animals > Mammals > Primates)
Genes are placed on KEGG's reference pathway by orthology. The organism may not use every step.
Class: Pathway map

## Reactions
* Sulfate => Adenylyl sulfate. ATP + Sulfate <=> Diphosphate + Adenylyl sulfate (R00529, EC 2.7.7.4). Catalysed by 3'-phosphoadenosine 5'-phosphosulfate synthase: PAPSS1 (105571407), PAPSS2 (105587174).
* Adenylyl sulfate => 3'-Phosphoadenylyl sulfate. ATP + Adenylyl sulfate <=> ADP + 3'-Phosphoadenylyl sulfate (R00509, EC 2.7.1.25). Catalysed by 3'-phosphoadenosine 5'-phosphosulfate synthase: PAPSS1, PAPSS2.
